One subsystem of leu_ana (SBRG/MetPath), a genome-scale metabolic model of Escherichia coli str. K-12 substr. MG1655: 52 reactions and 99 genes.

- ADP [cytosol] + Phosphate [cytosol] + 4 H+ [periplasm] <-> ATP [cytosol] + 3 H+ [cytosol] + H2O [cytosol]. ATP synthase (four protons for one ATP) (periplasm) (EC 3.6.3.14), encoded by ((atpF and atpE and atpB) and (atpC and atpD and atpG and atpA and atpH) and atpI) or ((atpF and atpE and atpB) and (atpC and atpD and atpG and atpA and atpH)).
- Gamma-butyrobetainyl-CoA + L-Carnitine <-> L-Carnitinyl-CoA + Gamma-butyrobetaine in the cytosol. Gamma-butyrobetainyl-CoA: carnitine CoA transferase (EC 2.8.3.21), encoded by caiB.
- L-Carnitinyl-CoA <-> D-carnitinyl-CoA in the cytosol. Carnitine-CoA racemase (EC 5.1.1), encoded by caiD.
- L-Carnitine + Crotonobetainyl-CoA <-> L-Carnitinyl-CoA + Crotonobetaine in the cytosol. Crotonobetainyl-CoA: carnitine CoA transferase (EC 2.8.3.21), encoded by caiB.
- L-Carnitinyl-CoA <-> Crotonobetainyl-CoA + H2O in the cytosol. Carnityl-CoA dehydratse (EC 4.2.1.149), encoded by caiD.
- ATP + CoA + Crotonobetaine -> ADP + Crotonobetainyl-CoA + Phosphate in the cytosol. Crotonobetaine-CoA Ligase, encoded by caiC.
- ATP + CoA + L-Carnitine -> ADP + L-Carnitinyl-CoA + Phosphate in the cytosol. Carnitine-CoA Ligase, encoded by caiC.
- ATP + CoA + D-Carnitine -> ADP + D-carnitinyl-CoA + Phosphate in the cytosol. D-Carnitine-CoA Ligase, encoded by caiC.
- 2 H+ [cytosol] + 0.5 O2 [cytosol] + Ubiquinol-8 [cytosol] -> H2O [cytosol] + Ubiquinone-8 [cytosol] + 2 H+ [periplasm]. Cytochrome oxidase bd (ubiquinol-8: 2 protons) (periplasm), encoded by (appC and appB) or (cydA and cydB).
- 4 H+ [cytosol] + 0.5 O2 [cytosol] + Ubiquinol-8 [cytosol] -> H2O [cytosol] + Ubiquinone-8 [cytosol] + 4 H+ [periplasm]. Cytochrome oxidase bo3 (ubiquinol-8: 4 protons) (periplasm), encoded by cyoD and cyoC and cyoB and cyoA.
- 2 H+ [cytosol] + Ubiquinone-8 [cytosol] + Formate [periplasm] -> Ubiquinol-8 [cytosol] + CO2 [periplasm] + H+ [periplasm]. Formate dehydrogenase (quinone-8) (periplasm), encoded by (fdoI and fdoH and fdoG) or (fdnG and fdnH and fdnI).
- Glycerol 3-phosphate + Ubiquinone-8 -> Dihydroxyacetone phosphate + Ubiquinol-8 in the cytosol. Glycerol-3-phosphate dehydrogenase (ubiquinone-8), encoded by (glpA and glpB and glpC) or glpD.
- Ubiquinone-8 [cytosol] + D-Glucose [periplasm] + H2O [periplasm] -> Ubiquinol-8 [cytosol] + D-Gluconate [periplasm] + H+ [periplasm]. Glucose dehydrogenase (ubiquinone-8 as acceptor) (periplasm), encoded by gcd or yliI.
- 2 H+ [cytosol] + H2 [cytosol] + Ubiquinone-8 [cytosol] -> Ubiquinol-8 [cytosol] + 2 H+ [periplasm]. Hydrogenase (ubiquinone-8: 2 protons) (periplasm), encoded by (hyaA and hyaB and hyaC) or (hybC and hybB and hybA and hybO) or (hycG and hycF and hycE and hycD and hycC and hycB).
- L-Lactate + Ubiquinone-8 -> Pyruvate + Ubiquinol-8 in the cytosol. L-Lactate dehydrogenase (ubiquinone) (EC 1.1.2.3), encoded by lldD or (ykgE and ykgF and ykgG).
- H2O + Pyruvate + Ubiquinone-8 -> Acetate + CO2 + Ubiquinol-8 in the cytosol. Pyruvate oxidase, encoded by poxB.
- D-Lactate + Ubiquinone-8 -> Pyruvate + Ubiquinol-8 in the cytosol. D-lactate dehydrogenase, encoded by dld.
- 4 H+ [cytosol] + NADH [cytosol] + Ubiquinone-8 [cytosol] -> NAD+ [cytosol] + Ubiquinol-8 [cytosol] + 3 H+ [periplasm]. NADH dehydrogenase (ubiquinone-8 & 3 protons) (periplasm) (EC 1.6.5.3), encoded by nuoN and nuoM and nuoL and nuoK and nuoJ and nuoI and nuoH and nuoG and nuoF and nuoE and nuoC and nuoB and nuoA.
- H+ + NADH + Ubiquinone-8 -> NAD+ + Ubiquinol-8 in the cytosol. NADH dehydrogenase (ubiquinone-8 ), encoded by ndh.
- H+ + NADPH + Ubiquinone-8 -> NADP+ + Ubiquinol-8 in the cytosol. NADPH Quinone Reductase (Ubiquinone-8), encoded by mdaB.
- NAD+ + NADPH -> NADH + NADP+ in the cytosol. NAD transhydrogenase (EC 1.6.1.1, 1.6.1.2, 1.6.1.3), encoded by sthA or (pntB and pntA).
- 2 H+ [cytosol] + Nitrate [cytosol] + Ubiquinol-8 [cytosol] -> H2O [cytosol] + Nitrite [cytosol] + Ubiquinone-8 [cytosol] + 2 H+ [periplasm]. Nitrate reductase (Ubiquinol-8) (periplasm), encoded by (narV and narW and narY and narZ) or (narG and narH and narJ and narI).
- 5 H+ + 3 NADH + Nitrite -> 2 H2O + 3 NAD+ + Ammonium in the cytosol. Nitrite Reductase (NADH) (EC 1.7.1.15, 1.7.1.4), encoded by nirB and nirD.
- ATP + Diphosphate <-> ADP + Inorganic triphosphate in the cytosol. Polyphosphate kinase, encoded by ppk.
- ATP + Phosphate <-> ADP + Diphosphate in the cytosol. Polyphosphate kinase, encoded by ppk.
- 2 O2 + Ubiquinol-8 -> 2 H+ + 2 Superoxide anion + Ubiquinone-8 in the cytosol. Quinol monooxygenase (Ubiquinol-8), encoded by ygiN.
- Ubiquinone-8 + Succinate -> Fumarate + Ubiquinol-8 in the cytosol. Succinate dehydrogenase (irreversible), encoded by sdhC and sdhD and sdhA and sdhB.
- NADH [cytosol] + NADP+ [cytosol] + 2 H+ [periplasm] -> 2 H+ [cytosol] + NAD+ [cytosol] + NADPH [cytosol]. NAD(P) transhydrogenase (periplasm) (EC 1.6.1.1), encoded by pntB and pntA.
- H+ + NADPH + Oxidized thioredoxin -> NADP+ + Reduced thioredoxin in the cytosol. Thioredoxin reductase (NADPH) (EC 1.6.4.5, 1.8.1.9), encoded by (trxA and trxB) or (trxB and trxC).
- 2 H+ [cytosol] + Menaquinol 8 [cytosol] + 0.5 O2 [cytosol] -> H2O [cytosol] + Menaquinone 8 [cytosol] + 2 H+ [periplasm]. Cytochrome oxidase bd (menaquinol-8: 2 protons) (periplasm), encoded by appC and appB.
- 2 H+ [cytosol] + Menaquinone 8 [cytosol] + Formate [periplasm] -> Menaquinol 8 [cytosol] + CO2 [periplasm] + H+ [periplasm]. Formate Dehydrogenase (menaquinone-8) (periplasm), encoded by (fdnG and fdnH and fdnI) or (fdoI and fdoH and fdoG).
- Dimethyl sulfoxide + Menaquinol 8 -> Dimethyl sulfide + H2O + Menaquinone 8 in the cytosol. Dimethyl sulfoxide reductase (Menaquinol 8), encoded by (ynfE and ynfF and ynfG and ynfH) or (dmsA and dmsB and dmsC).
- Glycerol 3-phosphate + Menaquinone 8 -> Dihydroxyacetone phosphate + Menaquinol 8 in the cytosol. Glycerol-3-phosphate dehydrogenase (menaquinone-8), encoded by glpA and glpB and glpC.
- Menaquinol 8 [cytosol] + Dimethyl sulfoxide [periplasm] -> Menaquinone 8 [cytosol] + Dimethyl sulfide [periplasm] + H2O [periplasm]. Dimethyl sulfoxide reductase (Menaquinol 8) (periplasm), encoded by torZ and torY.
- 2 H+ [cytosol] + H2 [cytosol] + Menaquinone 8 [cytosol] -> Menaquinol 8 [cytosol] + 2 H+ [periplasm]. Hydrogenase (menaquinone8: 2 protons) (periplasm), encoded by (hyaA and hyaB and hyaC) or (hybC and hybB and hybA and hybO).
- 2 H+ [cytosol] + Menaquinol 8 [cytosol] + Nitrate [cytosol] -> H2O [cytosol] + Menaquinone 8 [cytosol] + Nitrite [cytosol] + 2 H+ [periplasm]. Nitrate reductase (Menaquinol-8) (periplasm), encoded by (narV and narW and narY and narZ) or (narG and narH and narJ and narI).
- L-Lactate + Menaquinone 8 -> Menaquinol 8 + Pyruvate in the cytosol. L-Lactate dehydrogenase (menaquinone) (EC 1.1.2.3), encoded by lldD or (ykgE and ykgF and ykgG).
- Menaquinol 8 + 2 O2 -> 2 H+ + Menaquinone 8 + 2 Superoxide anion in the cytosol. Quinol monooxygenase (menaquinol 8), encoded by ygiN.
- H+ + Menaquinone 8 + NADH -> Menaquinol 8 + NAD+ in the cytosol. NADH dehydrogenase (menaquinone-8 & 0 protons), encoded by ndh.
- H+ + Menaquinol 8 + Trimethylamine N-oxide -> H2O + Menaquinone 8 + Trimethylamine in the cytosol. Trimethylamine N-oxide reductase (menaquinol 8), encoded by (dmsA and dmsB and dmsC) or (ynfE and ynfF and ynfG and ynfH).
- 4 H+ [cytosol] + Menaquinone 8 [cytosol] + NADH [cytosol] -> Menaquinol 8 [cytosol] + NAD+ [cytosol] + 3 H+ [periplasm]. NADH dehydrogenase (menaquinone-8 & 3 protons) (periplasm) (EC 1.6.5.3), encoded by nuoN and nuoM and nuoL and nuoK and nuoJ and nuoI and nuoH and nuoG and nuoF and nuoE and nuoC and nuoB and nuoA.
- Menaquinol 8 [cytosol] + H+ [periplasm] + Trimethylamine N-oxide [periplasm] -> Menaquinone 8 [cytosol] + H2O [periplasm] + Trimethylamine [periplasm]. Trimethylamine N-oxide reductase (menaquinol 8) (periplasm), encoded by (torC and torA) or (torZ and torY).
- H+ + Menaquinone 8 + NADPH -> Menaquinol 8 + NADP+ in the cytosol. NADPH Quinone Reductase (Menaquinone-8), encoded by mdaB.
- 2-Demethylmenaquinol 8 + Dimethyl sulfoxide -> 2-Demethylmenaquinone 8 + Dimethyl sulfide + H2O in the cytosol. Dimethyl sulfoxide reductase (Demethylmenaquinol 8), encoded by dmsA and dmsB and dmsC.
- 2-Demethylmenaquinone 8 + Glycerol 3-phosphate -> 2-Demethylmenaquinol 8 + Dihydroxyacetone phosphate in the cytosol. Glycerol-3-phosphate dehydrogenase (demethylmenaquinone-8) (EC 1.1.99.5), encoded by glpA and glpB and glpC.
- 2-Demethylmenaquinol 8 [cytosol] + Dimethyl sulfoxide [periplasm] -> 2-Demethylmenaquinone 8 [cytosol] + Dimethyl sulfide [periplasm] + H2O [periplasm]. Dimethyl sulfoxide reductase (Demethylmenaquinol 8) (periplasm), encoded by torZ and torY.
- 2-Demethylmenaquinone 8 [cytosol] + 2 H+ [cytosol] + H2 [cytosol] -> 2-Demethylmenaquinol 8 [cytosol] + 2 H+ [periplasm]. Hydrogenase (Demethylmenaquinone-8: 2 protons) (periplasm) (EC 1.18.99.1), encoded by (hyaA and hyaB and hyaC) or (hybC and hybB and hybA and hybO).
- 2-Demethylmenaquinol 8 + H+ + Trimethylamine N-oxide -> 2-Demethylmenaquinone 8 + H2O + Trimethylamine in the cytosol. Trimethylamine N-oxide reductase (demethylmenaquinol 8), encoded by dmsA and dmsB and dmsC.
- 2-Demethylmenaquinone 8 [cytosol] + 4 H+ [cytosol] + NADH [cytosol] -> 2-Demethylmenaquinol 8 [cytosol] + NAD+ [cytosol] + 3 H+ [periplasm]. NADH dehydrogenase (demethylmenaquinone-8 & 3 protons) (periplasm) (EC 1.6.5.3), encoded by nuoN and nuoM and nuoL and nuoK and nuoJ and nuoI and nuoH and nuoG and nuoF and nuoE and nuoC and nuoB and nuoA.
- 2-Demethylmenaquinol 8 [cytosol] + H+ [periplasm] + Trimethylamine N-oxide [periplasm] -> 2-Demethylmenaquinone 8 [cytosol] + H2O [periplasm] + Trimethylamine [periplasm]. Trimethylamine N-oxide reductase (demethylmenaquinol 8) (periplasm), encoded by (torC and torA) or (torZ and torY).
- 2-Demethylmenaquinone 8 + H+ + NADH -> 2-Demethylmenaquinol 8 + NAD+ in the cytosol. NADH dehydrogenase (demethylmenaquinone-8 & 0 protons), encoded by ndh.
- 2-Demethylmenaquinone 8 + H+ + NADPH -> 2-Demethylmenaquinol 8 + NADP+ in the cytosol. NADPH Quinone Reductase (2-Demethylmenaquinone-8), encoded by mdaB.

Genes: atpF, atpE, atpB, atpC, atpD, atpG, atpA, atpH, atpI, caiB, caiC, caiD, appC, appB, cydA, cydB, cyoD, cyoC, cyoB, cyoA, ynfE, ynfF, ynfG, ynfH, dmsA, dmsB, dmsC, torZ, torY, fdoI, fdoH, fdoG, fdnG, fdnH, fdnI, glpA, glpB, glpC, glpD, gcd, yliI, hyaA, hyaB, hyaC, hybC, hybB, hybA, hybO, hycG, hycF, hycE, hycD, hycC, hycB, lldD, ykgE, ykgF, ykgG, dld, ndh, nuoN, nuoM, nuoL, nuoK, nuoJ, nuoI, nuoH, nuoG, nuoF, nuoE, nuoC, nuoB, nuoA, mdaB, sthA, pntB, pntA, narV, narW, narY, narZ, narG, narH, narJ, narI, nirB, nirD, poxB, ppk, ygiN, sdhC, sdhD, sdhA, sdhB, torC, torA, trxA, trxB, trxC

Subsystem: Oxidative Phosphorylation